Pathway: Pinene, camphor and geraniol degradation - Escherichia coli O9 HS (commensal)
KEGG pathway ecx00907
Organism: Escherichia coli O9 HS (commensal) (Prokaryotes > Bacteria > Enterobacteria > Escherichia)
Genes are placed on KEGG's reference pathway by orthology. The organism may not use every step.
Class: Metabolism > Metabolism of terpenoids and polyketides

[Reactions]
- Geraniol => Geranial. Geraniol + NADP+ <=> Geranial + NADPH + H+ (R03581, EC 1.1.1.183). Catalysed by alcohol/geraniol dehydrogenase (NADP+): EcHS_A4525.
- 7-Methyl-3-oxo-6-octenoyl-CoA => 5-Methylhex-4-enoyl-CoA. 7-Methyl-3-oxo-6-octenoyl-CoA + CoA <=> 5-Methylhex-4-enoyl-CoA + Acetyl-CoA (R08091, EC 2.3.1.16). Catalysed by acetyl-CoA acyltransferase: fadI (EcHS_A2493), fadA (EcHS_A4068).
- (2E)-5-Methylhexa-2,4-dienoyl-CoA => 3-Hydroxy-5-methylhex-4-enoyl-CoA. (2E)-5-Methylhexa-2,4-dienoyl-CoA + H2O <=> 3-Hydroxy-5-methylhex-4-enoyl-CoA (R08093, EC 4.2.1.17). Catalysed by enoyl-CoA hydratase: EcHS_A1480; 3-hydroxyacyl-CoA dehydrogenase / enoyl-CoA hydratase / 3-hydroxybutyryl-CoA epimerase: fadJ (EcHS_A2492); 3-hydroxyacyl-CoA dehydrogenase / enoyl-CoA hydratase / 3-hydroxybutyryl-CoA epimerase / enoyl-CoA isomerase: fadB (EcHS_A4069).
- 3-Hydroxy-5-methylhex-4-enoyl-CoA => 5-Methyl-3-oxo-4-hexenoyl-CoA. 3-Hydroxy-5-methylhex-4-enoyl-CoA + NAD+ <=> 5-Methyl-3-oxo-4-hexenoyl-CoA + NADH + H+ (R08094, EC 1.1.1.35). Catalysed by 3-hydroxyacyl-CoA dehydrogenase / enoyl-CoA hydratase / 3-hydroxybutyryl-CoA epimerase: fadJ; 3-hydroxyacyl-CoA dehydrogenase / enoyl-CoA hydratase / 3-hydroxybutyryl-CoA epimerase / enoyl-CoA isomerase: fadB.
- 5-Methyl-3-oxo-4-hexenoyl-CoA => 3-Methylcrotonyl-CoA. 5-Methyl-3-oxo-4-hexenoyl-CoA + CoA <=> 3-Methylcrotonyl-CoA + Acetyl-CoA (R08095, EC 2.3.1.16). Catalysed by acetyl-CoA acyltransferase: fadI, fadA.
- cis-2-Methyl-5-isopropylhexa-2,5-dienoyl-CoA => 3-Hydroxy-2,6-dimethyl-5-methylene-heptanoyl-CoA. cis-2-Methyl-5-isopropylhexa-2,5-dienoyl-CoA + H2O <=> 3-Hydroxy-2,6-dimethyl-5-methylene-heptanoyl-CoA (R06411, EC 4.2.1.17). Catalysed by enoyl-CoA hydratase: EcHS_A1480; 3-hydroxyacyl-CoA dehydrogenase / enoyl-CoA hydratase / 3-hydroxybutyryl-CoA epimerase: fadJ; 3-hydroxyacyl-CoA dehydrogenase / enoyl-CoA hydratase / 3-hydroxybutyryl-CoA epimerase / enoyl-CoA isomerase: fadB.
- trans-2-Methyl-5-isopropylhexa-2,5-dienoyl-CoA => 3-Hydroxy-2,6-dimethyl-5-methylene-heptanoyl-CoA. trans-2-Methyl-5-isopropylhexa-2,5-dienoyl-CoA + H2O <=> 3-Hydroxy-2,6-dimethyl-5-methylene-heptanoyl-CoA (R06412, EC 4.2.1.17). Catalysed by enoyl-CoA hydratase: EcHS_A1480; 3-hydroxyacyl-CoA dehydrogenase / enoyl-CoA hydratase / 3-hydroxybutyryl-CoA epimerase: fadJ; 3-hydroxyacyl-CoA dehydrogenase / enoyl-CoA hydratase / 3-hydroxybutyryl-CoA epimerase / enoyl-CoA isomerase: fadB.
- Nerol => cis-Citral. Nerol + NADP+ <=> cis-Citral + NADPH + H+ (R08083, EC 1.1.1.183). Catalysed by alcohol/geraniol dehydrogenase (NADP+): EcHS_A4525.
